Cardiolipin Biosynthesis CL(a-13:0/18:2(9Z,11Z)/i-19:0/i-16:0) (SMP0043565, PW044469)

Organism: Homo sapiens
Category: Disease

Summary
Cardiolipin (CL) is an important component of the inner mitochondrial membrane where it constitutes about 20% of the total lipid composition. It is essential for the optimal function of numerous enzymes that are involved in mitochondrial energy metabolism. (Wikipedia) Cardiolipin biosynthesis occurs mainly in the mitochondria, but there also exists an alternative synthesis route for CDP-diacylglycerol that takes place in the endoplasmic reticulum. This second route may supplement this pathway. All membrane-localized enzymes are coloured dark green in the image. First, dihydroxyacetone phosphate (or glycerone phosphate) from glycolysis is used by the cytosolic enzyme glycerol-3-phosphate dehydrogenase [NAD(+)] to synthesize sn-glycerol 3-phosphate. Second, the mitochondrial outer membrane enzyme glycerol-3-phosphate acyltransferase esterifies an acyl-group to the sn-1 position of sn-glycerol 3-phosphate to form 1-acyl-sn-glycerol 3-phosphate (lysophosphatidic acid or LPA). Third, the enzyme 1-acyl-sn-glycerol-3-phosphate acyltransferase converts LPA into phosphatidic acid (PA or 1,2-diacyl-sn-glycerol 3-phosphate) by esterifying an acyl-group to the sn-2 position of the glycerol backbone. PA is then transferred to the inner mitochondrial membrane to continue cardiolipin synthesis. Fourth, magnesium-dependent phosphatidate cytidylyltransferase catalyzes the conversion of PA into CDP-diacylglycerol. Fifth, CDP-diacylglycerol--glycerol-3-phosphate 3-phosphatidyltransferase synthesizes phosphatidylglycerophosphate (PGP). Sixth, phosphatidylglycerophosphatase and protein-tyrosine phosphatase dephosphorylates PGP to form phosphatidylglycerol (PG). Last, cardiolipin synthase catalyzes the synthesis of cardiolipin by transferring a phosphatidyl group from a second CDP-diacylglycerol to PG. It requires a divalent metal cation cofactor. Newly synthesized cardiolipins undergo remodeling, a process carried out by the enzyme tafazzin. A mutated tafazzin gene disrupts this post-synthetic remodeling and causes Barth syndrome (BTHS), an X-linked human disease (PMID: 16973164). BTHS patients seem to lack acyl specificity and consequently, many potential cardiolipin species can exist (PMID: 16226238).

Reactions
1. NADH + Dihydroxyacetone phosphate + Hydrogen Ion => NAD + Glycerol 3-phosphate; catalyst: Glycerol-3-phosphate dehydrogenase [NAD(+)], cytoplasmic (GPD1)
2. Anteisotridecanoyl-CoA + Glycerol 3-phosphate => Coenzyme A + LPA(a-13:0/0:0); catalyst: Glycerol-3-phosphate acyltransferase 1, mitochondrial (GPAM)
3. LPA(a-13:0/0:0) + (9Z,11Z)-Octadecadienoyl-CoA => Coenzyme A + PA(a-13:0/18:2(9Z,11Z)); catalyst: 1-acyl-sn-glycerol-3-phosphate acyltransferase epsilon (AGPAT5)
4. Cytidine triphosphate + PA(a-13:0/18:2(9Z,11Z)) => CDP-DG(a-13:0/18:2(9Z,11Z)) + Pyrophosphate; catalyst: Phosphatidate cytidylyltransferase 2 (CDS2); EC 2.7.7.41
5. CDP-DG(a-13:0/18:2(9Z,11Z)) + Glycerol 3-phosphate => Cytidine monophosphate + PGP(a-13:0/18:2(9Z,11Z)); catalyst: CDP-diacylglycerol--glycerol-3-phosphate 3-phosphatidyltransferase, mitochondrial (PGS1); EC 2.7.8.5
6. Water + PGP(a-13:0/18:2(9Z,11Z)) => PG(a-13:0/18:2(9Z,11Z)) + Phosphate; catalyst: Phosphatidylglycerophosphatase and protein-tyrosine phosphatase 1 (PTPMT1)
7. PG(a-13:0/18:2(9Z,11Z)) + CDP-DG(i-19:0/i-16:0) => Cytidine monophosphate + CL(a-13:0/18:2(9Z,11Z)/i-19:0/i-16:0); catalyst: Cardiolipin synthase (CRLS1)

Linked pathways
Glycolysis via Dihydroxyacetone phosphate

Proteins
Phosphatidate cytidylyltransferase 2 (CDS2, O95674); Cardiolipin synthase (CRLS1, Q9UJA2); CDP-diacylglycerol--glycerol-3-phosphate 3-phosphatidyltransferase, mitochondrial (PGS1, Q32NB8); Glycerol-3-phosphate acyltransferase 1, mitochondrial (GPAM, Q9HCL2); Glycerol-3-phosphate dehydrogenase [NAD(+)], cytoplasmic (GPD1, P21695); Phosphatidylglycerophosphatase and protein-tyrosine phosphatase 1 (PTPMT1, Q8WUK0); 1-acyl-sn-glycerol-3-phosphate acyltransferase epsilon (AGPAT5, Q9NUQ2)

Metabolites
(9Z,11Z)-Octadecadienoyl-CoA; Anteisotridecanoyl-CoA; CDP-DG(a-13:0/18:2(9Z,11Z)); CDP-DG(i-19:0/i-16:0); CL(a-13:0/18:2(9Z,11Z)/i-19:0/i-16:0); Coenzyme A; Cytidine monophosphate; Cytidine triphosphate; Dihydroxyacetone phosphate; Glycerol 3-phosphate; Hydrogen Ion; LPA(a-13:0/0:0); NAD; NADH; PA(a-13:0/18:2(9Z,11Z)); PG(a-13:0/18:2(9Z,11Z)); PGP(a-13:0/18:2(9Z,11Z)); Phosphate; Pyrophosphate; Water

References
PMID 16678169, PMID 21173190, PMID 22409430, PMID 18238778, PMID 16460752, PMID 24549054, PMID 7772607, PMID 14702039, PMID 17974005